Membrane Lipid Metabolism in Pseudomonas putida KT2440
Subsystem of pputida_growth_product_cost (HamedRst/GEM-engine), a genome-scale metabolic model of Pseudomonas putida KT2440. It holds 28 reactions and 14 genes.
The model file names no subsystems; reactions are grouped by the subsystem or pathway that their identifiers have in BiGG, VMH, KEGG or MetaCyc, so a group may be only a fragment of its pathway.

- (S)-3-hydroxybutanoyl-CoA(4-) <=> crotonoyl-CoA(4-) + H2O in the cytosol. 3-hydroxyacyl-CoA dehydratase (3-hydroxybutanoyl-CoA) (EC 4.2.1.17), encoded by PP_2217 or fadB [PP_2136].
- (S)-3-hydroxyhexanoyl-CoA(4-) <=> H2O + trans-hex-2-enoyl-CoA(4-) in the cytosol. 3-hydroxyacyl-CoA dehydratase (3-hydroxyhexanoyl-CoA) (EC 4.2.1.17), encoded by PP_2217 or fadB [PP_2136] or PP_2047.
- (S)-3-hydroxyoctanoyl-CoA(4-) <=> H2O + trans-oct-2-enoyl-CoA(4-) in the cytosol. 3-hydroxyacyl-CoA dehydratase (3-hydroxyoctanoyl-CoA) (EC 4.2.1.17), encoded by fadB [PP_2136] or PP_2217 or PP_2047.
- (S)-3-hydroxydecanoyl-CoA(4-) <=> trans-dec-2-enoyl-CoA(4-) + H2O in the cytosol. 3-hydroxyacyl-CoA dehydratase (3-hydroxydecanoyl-CoA) (EC 4.2.1.17), encoded by fadB [PP_2136] or PP_2217 or PP_2047.
- (S)-3-hydroxylauroyl-CoA(4-) <=> trans-dodec-2-enoyl-CoA(4-) + H2O in the cytosol. 3-hydroxyacyl-CoA dehydratase (3-hydroxydodecanoyl-CoA) (EC 4.2.1.17), encoded by PP_2217 or fadB [PP_2136] or PP_2047.
- (S)-3-hydroxytetradecanoyl-CoA(4-) <=> H2O + trans-tetradec-2-enoyl-CoA(4-) in the cytosol. 3-hydroxyacyl-CoA dehydratase (3-hydroxytetradecanoyl-CoA) (EC 4.2.1.17), encoded by PP_2217 or fadB [PP_2136] or PP_2047.
- (S)-3-hydroxypalmitoyl-CoA(4-) <=> H2O + (E)-hexadec-2-enoyl-CoA(4-) in the cytosol. 3-hydroxyacyl-CoA dehydratase (3-hydroxyhexadecanoyl-CoA) (EC 4.2.1.17), encoded by PP_2217 or fadB [PP_2136].
- (3S)-3-hydroxyoctadecanoyl-CoA(4-) <=> H2O + trans-2-octadecenoyl-CoA(4-) in the cytosol. 3-hydroxyacyl-CoA dehydratase (3-hydroxyoctadecanoyl-CoA) (EC 4.2.1.17), encoded by fadB [PP_2136] or PP_2217.
- (S)-3-hydroxybutanoyl-CoA(4-) + NAD(1-) => acetoacetyl-CoA(4-) + hydron + NADH(2-) in the cytosol. 3-hydroxyacyl-CoA dehydrogenase (acetoacetyl-CoA) (EC 1.1.1.35), encoded by fadB [PP_2136] or fadBA [PP_2214] or hbd [PP_3755].
- 2 acetyl-CoA(4-) <=> acetoacetyl-CoA(4-) + coenzyme A(4-) in the cytosol. acetyl-CoA C-acetyltransferase (EC 2.3.1.9), encoded by fadA [PP_2051] or yqeF [PP_4636] or bktB [PP_3754].
- 3-oxohexanoyl-CoA(4-) + coenzyme A(4-) => acetyl-CoA(4-) + butyryl-CoA(4-) in the cytosol. acetyl-CoA C-acyltransferase (butanoyl-CoA) (r) (EC 2.3.1.16), encoded by pcaF-II [PP_2137] or PP_2215.
- acetyl-CoA(4-) + ATP(4-) + hydrogencarbonate => ADP(3-) + hydron + malonyl-CoA(5-) + phosphate in the cytosol. acetyl-CoA carboxylase (EC 6.4.1.2), encoded by accA [PP_1607] and accB [PP_0559] and accC [PP_0558] and accD [PP_1996].
- 3-oxooctanoyl-CoA(4-) + coenzyme A(4-) => acetyl-CoA(4-) + hexanoyl-CoA(4-) in the cytosol. acetyl-CoA C-acyltransferase (hexanoyl-CoA) (r) (EC 2.3.1.16), encoded by pcaF-II [PP_2137] or PP_2215.
- 3-oxodecanoyl-CoA(4-) + coenzyme A(4-) => acetyl-CoA(4-) + octanoyl-CoA(4-) in the cytosol. acetyl-CoA C-acyltransferase (octanoyl-CoA) (r) (EC 2.3.1.16), encoded by pcaF-II [PP_2137] or PP_2215.
- 3-oxolauroyl-CoA(4-) + coenzyme A(4-) => acetyl-CoA(4-) + decanoyl-CoA(4-) in the cytosol. acetyl-CoA C-acyltransferase (decanoyl-CoA) (r) (EC 2.3.1.16), encoded by pcaF-II [PP_2137] or PP_2215.
- 3-oxotetradecanoyl-CoA(4-) + coenzyme A(4-) => acetyl-CoA(4-) + lauroyl-CoA(4-) in the cytosol. acetyl-CoA C-acyltransferase (dodecanoyl-CoA) (r) (EC 2.3.1.16), encoded by pcaF-II [PP_2137] or PP_2215.
- 3-oxopalmitoyl-CoA(4-) + coenzyme A(4-) => acetyl-CoA(4-) + myristoyl-CoA(4-) in the cytosol. acetyl-CoA C-acyltransferase (tetradecanoyl-CoA) (r) (EC 2.3.1.16), encoded by pcaF-II [PP_2137] or PP_2215.
- 3-oxooctadecanoyl-CoA(4-) + coenzyme A(4-) => acetyl-CoA(4-) + palmitoyl-CoA(4-) in the cytosol. acetyl-CoA acyltransferase (hexadecanoyl-CoA), (r) (EC 2.3.1.16), encoded by pcaF-II [PP_2137] or PP_2215.
- (S)-3-hydroxyhexanoyl-CoA(4-) + NAD(1-) => 3-oxohexanoyl-CoA(4-) + hydron + NADH(2-) in the cytosol. 3-hydroxyacyl-CoA dehydrogenase (3-oxohexanoyl-CoA) (EC 1.1.1.35), encoded by fadB [PP_2136] or fadBA [PP_2214].
- (S)-3-hydroxyoctanoyl-CoA(4-) + NAD(1-) => 3-oxooctanoyl-CoA(4-) + hydron + NADH(2-) in the cytosol. 3-hydroxyacyl-CoA dehydrogenase (3-oxooctanoyl-CoA) (EC 1.1.1.35), encoded by fadB [PP_2136] or fadBA [PP_2214].
- (S)-3-hydroxydecanoyl-CoA(4-) + NAD(1-) => 3-oxodecanoyl-CoA(4-) + hydron + NADH(2-) in the cytosol. 3-hydroxyacyl-CoA dehydrogenase (3-oxodecanoyl-CoA) (EC 1.1.1.35), encoded by fadB [PP_2136] or fadBA [PP_2214].
- (S)-3-hydroxylauroyl-CoA(4-) + NAD(1-) => 3-oxolauroyl-CoA(4-) + hydron + NADH(2-) in the cytosol. 3-hydroxyacyl-CoA dehydrogenase (3-oxododecanoyl-CoA) (EC 1.1.1.35), encoded by fadB [PP_2136] or fadBA [PP_2214].
- (S)-3-hydroxytetradecanoyl-CoA(4-) + NAD(1-) => 3-oxotetradecanoyl-CoA(4-) + hydron + NADH(2-) in the cytosol. 3-hydroxyacyl-CoA dehydrogenase (3-oxotetradecanoyl-CoA) (EC 1.1.1.35), encoded by fadB [PP_2136] or fadBA [PP_2214].
- (S)-3-hydroxypalmitoyl-CoA(4-) + NAD(1-) => 3-oxopalmitoyl-CoA(4-) + hydron + NADH(2-) in the cytosol. 3-hydroxyacyl-CoA dehydrogenase (3-oxohexadecanoyl-CoA) (EC 1.1.1.35), encoded by fadB [PP_2136] or fadBA [PP_2214].
- (3S)-3-hydroxyoctadecanoyl-CoA(4-) + NAD(1-) => 3-oxooctadecanoyl-CoA(4-) + hydron + NADH(2-) in the cytosol. 3-hydroxyacyl-CoA dehydrogenase (3-oxooctadecanoyl-CoA), peroxisomal (EC 1.1.1.35), encoded by fadB [PP_2136] or PP_2217.
- palmitoleoyl-CoA(4-) => (E)-hexadec-2-enoyl-CoA(4-) in the cytosol. 3-cis-2-trans-enoyl-CoA isomerase (EC 5.3.3.8), encoded by fadB [PP_2136].
- oleoyl-CoA(4-) => trans-2-octadecenoyl-CoA(4-) in the cytosol. 3-cis-2-trans-enoyl-CoA isomerase (EC 5.3.3.8), encoded by fadB [PP_2136].
- (9Z)-myristoleoyl-CoA(4-) => trans-tetradec-2-enoyl-CoA(4-) in the cytosol. 3-cis-2-trans-enoyl-CoA isomerase (EC 5.3.3.8), encoded by fadB [PP_2136].

Genes: fadA, yqeF, bktB, accA, accB, accC, accD, PP_2217, fadB, PP_2047, fadBA, hbd, pcaF-II, PP_2215